Metabolic pathways - Staphylococcus sp. AntiMn-1 (part 1 of 6)
KEGG pathway stap01100
Organism: Staphylococcus sp. AntiMn-1 (Prokaryotes > Bacteria > Bacilli > Staphylococcus)
Projected from a reference pathway through KEGG orthologs, so not all of it need apply to this organism.
Only part of this genome's gene assignments is listed here.
Class: Pathway map

[Fatty acid biosynthesis, elongation (module M00083, complete in this genome)]
(1) Acetyl-[acyl-carrier protein] + Malonyl-[acyl-carrier protein] <=> Acetoacetyl-[acp]. Acetyl-[acyl-carrier protein] + Malonyl-[acyl-carrier protein] <=> Acetoacetyl-[acp] + CO2 + Acyl-carrier protein (R04355, EC 2.3.1.179). Catalysed by 3-oxoacyl-[acyl-carrier-protein] synthase II: AOB58_1009.
(2) Acetoacetyl-[acp] <=> (3R)-3-Hydroxybutanoyl-[acyl-carrier protein]. Reaction R04533.
(3) (3R)-3-Hydroxybutanoyl-[acyl-carrier protein] <=> But-2-enoyl-[acyl-carrier protein]. (3R)-3-Hydroxybutanoyl-[acyl-carrier protein] <=> But-2-enoyl-[acyl-carrier protein] + H2O (R04428, EC 4.2.1.59). Catalysed by 3-hydroxyacyl-[acyl-carrier-protein] dehydratase: AOB58_2648.
(4) But-2-enoyl-[acyl-carrier protein] <=> Butyryl-[acp]. Butyryl-[acp] + NAD+ <=> But-2-enoyl-[acyl-carrier protein] + NADH + H+ (R04429, EC 1.3.1.9). Catalysed by enoyl-[acyl-carrier protein] reductase I: AOB58_986. Alternatively: Butyryl-[acp] + NADP+ <=> But-2-enoyl-[acyl-carrier protein] + NADPH + H+ (R04430, EC 1.3.1.10). Catalysed by enoyl-[acyl-carrier protein] reductase I: AOB58_986.
(5) Butyryl-[acp] + Malonyl-[acyl-carrier protein] <=> 3-Oxohexanoyl-[acp]. Butyryl-[acp] + Malonyl-[acyl-carrier protein] <=> 3-Oxohexanoyl-[acp] + CO2 + Acyl-carrier protein (R04952, EC 2.3.1.179). Catalysed by 3-oxoacyl-[acyl-carrier-protein] synthase II: AOB58_1009.
(6) 3-Oxohexanoyl-[acp] <=> (3R)-3-Hydroxyhexanoyl-[acyl-carrier protein]. Reaction R04953.
(7) (3R)-3-Hydroxyhexanoyl-[acyl-carrier protein] <=> trans-Hex-2-enoyl-[acp]. (3R)-3-Hydroxyhexanoyl-[acyl-carrier protein] <=> trans-Hex-2-enoyl-[acp] + H2O (R04954, EC 4.2.1.59). Catalysed by 3-hydroxyacyl-[acyl-carrier-protein] dehydratase: AOB58_2648.
(8) trans-Hex-2-enoyl-[acp] <=> Hexanoyl-[acp]. Hexanoyl-[acp] + NAD+ <=> trans-Hex-2-enoyl-[acp] + NADH + H+ (R04955, EC 1.3.1.9). Catalysed by enoyl-[acyl-carrier protein] reductase I: AOB58_986. Alternatively: Hexanoyl-[acp] + NADP+ <=> trans-Hex-2-enoyl-[acp] + NADPH + H+ (R04956, EC 1.3.1.10). Catalysed by enoyl-[acyl-carrier protein] reductase I: AOB58_986.
(9) Hexanoyl-[acp] + Malonyl-[acyl-carrier protein] <=> 3-Oxooctanoyl-[acp]. Hexanoyl-[acp] + Malonyl-[acyl-carrier protein] <=> 3-Oxooctanoyl-[acp] + CO2 + Acyl-carrier protein (R04957, EC 2.3.1.179). Catalysed by 3-oxoacyl-[acyl-carrier-protein] synthase II: AOB58_1009.
(10) 3-Oxooctanoyl-[acp] <=> (3R)-3-Hydroxyoctanoyl-[acyl-carrier protein]. Reaction R04536.
(11) (3R)-3-Hydroxyoctanoyl-[acyl-carrier protein] <=> trans-Oct-2-enoyl-[acp]. (3R)-3-Hydroxyoctanoyl-[acyl-carrier protein] <=> trans-Oct-2-enoyl-[acp] + H2O (R04537, EC 4.2.1.59). Catalysed by 3-hydroxyacyl-[acyl-carrier-protein] dehydratase: AOB58_2648.
(12) trans-Oct-2-enoyl-[acp] <=> Octanoyl-[acp]. Octanoyl-[acp] + NAD+ <=> trans-Oct-2-enoyl-[acp] + NADH + H+ (R04958, EC 1.3.1.9). Catalysed by enoyl-[acyl-carrier protein] reductase I: AOB58_986. Alternatively: Octanoyl-[acp] + NADP+ <=> trans-Oct-2-enoyl-[acp] + NADPH + H+ (R04959, EC 1.3.1.10). Catalysed by enoyl-[acyl-carrier protein] reductase I: AOB58_986.
(13) Octanoyl-[acp] + Malonyl-[acyl-carrier protein] <=> 3-Oxodecanoyl-[acp]. Octanoyl-[acp] + Malonyl-[acyl-carrier protein] <=> 3-Oxodecanoyl-[acp] + CO2 + Acyl-carrier protein (R04960, EC 2.3.1.179). Catalysed by 3-oxoacyl-[acyl-carrier-protein] synthase II: AOB58_1009.
(14) 3-Oxodecanoyl-[acp] <=> (3R)-3-Hydroxydecanoyl-[acyl-carrier protein]. Reaction R04534.
(15) (3R)-3-Hydroxydecanoyl-[acyl-carrier protein] <=> trans-Dec-2-enoyl-[acp]. (3R)-3-Hydroxydecanoyl-[acyl-carrier protein] <=> trans-Dec-2-enoyl-[acp] + H2O (R04535, EC 4.2.1.59). Catalysed by 3-hydroxyacyl-[acyl-carrier-protein] dehydratase: AOB58_2648.
(16) trans-Dec-2-enoyl-[acp] <=> Decanoyl-[acp]. Decanoyl-[acp] + NAD+ <=> trans-Dec-2-enoyl-[acp] + NADH + H+ (R04961, EC 1.3.1.9). Catalysed by enoyl-[acyl-carrier protein] reductase I: AOB58_986. Alternatively: Decanoyl-[acp] + NADP+ <=> trans-Dec-2-enoyl-[acp] + NADPH + H+ (R04962, EC 1.3.1.10). Catalysed by enoyl-[acyl-carrier protein] reductase I: AOB58_986.
(17) Decanoyl-[acp] + Malonyl-[acyl-carrier protein] <=> 3-Oxododecanoyl-[acp]. Decanoyl-[acp] + Malonyl-[acyl-carrier protein] <=> 3-Oxododecanoyl-[acp] + CO2 + Acyl-carrier protein (R04963, EC 2.3.1.179). Catalysed by 3-oxoacyl-[acyl-carrier-protein] synthase II: AOB58_1009.
(18) 3-Oxododecanoyl-[acp] <=> (3R)-3-Hydroxydodecanoyl-[acyl-carrier protein]. Reaction R04964.
(19) (3R)-3-Hydroxydodecanoyl-[acyl-carrier protein] <=> trans-Dodec-2-enoyl-[acp]. (3R)-3-Hydroxydodecanoyl-[acyl-carrier protein] <=> trans-Dodec-2-enoyl-[acp] + H2O (R04965, EC 4.2.1.59). Catalysed by 3-hydroxyacyl-[acyl-carrier-protein] dehydratase: AOB58_2648.
(20) trans-Dodec-2-enoyl-[acp] <=> Dodecanoyl-[acyl-carrier protein]. Dodecanoyl-[acyl-carrier protein] + NAD+ <=> trans-Dodec-2-enoyl-[acp] + NADH + H+ (R04724, EC 1.3.1.9). Catalysed by enoyl-[acyl-carrier protein] reductase I: AOB58_986. Alternatively: Dodecanoyl-[acyl-carrier protein] + NADP+ <=> trans-Dodec-2-enoyl-[acp] + NADPH + H+ (R04725, EC 1.3.1.10). Catalysed by enoyl-[acyl-carrier protein] reductase I: AOB58_986.
(21) Dodecanoyl-[acyl-carrier protein] + Malonyl-[acyl-carrier protein] <=> 3-Oxotetradecanoyl-[acp]. Dodecanoyl-[acyl-carrier protein] + Malonyl-[acyl-carrier protein] <=> 3-Oxotetradecanoyl-[acp] + CO2 + Acyl-carrier protein (R04726, EC 2.3.1.179). Catalysed by 3-oxoacyl-[acyl-carrier-protein] synthase II: AOB58_1009.
(22) 3-Oxotetradecanoyl-[acp] <=> (3R)-3-Hydroxytetradecanoyl-[acyl-carrier protein]. Reaction R04566.
(23) (3R)-3-Hydroxytetradecanoyl-[acyl-carrier protein] <=> trans-Tetradec-2-enoyl-[acp]. (3R)-3-Hydroxytetradecanoyl-[acyl-carrier protein] <=> trans-Tetradec-2-enoyl-[acp] + H2O (R04568, EC 4.2.1.59). Catalysed by 3-hydroxyacyl-[acyl-carrier-protein] dehydratase: AOB58_2648.
(24) trans-Tetradec-2-enoyl-[acp] <=> Tetradecanoyl-[acp]. Tetradecanoyl-[acp] + NAD+ <=> trans-Tetradec-2-enoyl-[acp] + NADH + H+ (R04966, EC 1.3.1.9). Catalysed by enoyl-[acyl-carrier protein] reductase I: AOB58_986. Alternatively: Tetradecanoyl-[acp] + NADP+ <=> trans-Tetradec-2-enoyl-[acp] + NADPH + H+ (R04967, EC 1.3.1.10). Catalysed by enoyl-[acyl-carrier protein] reductase I: AOB58_986.
(25) Tetradecanoyl-[acp] + Malonyl-[acyl-carrier protein] <=> 3-Oxohexadecanoyl-[acp]. Tetradecanoyl-[acp] + Malonyl-[acyl-carrier protein] <=> 3-Oxohexadecanoyl-[acp] + CO2 + Acyl-carrier protein (R04968, EC 2.3.1.179). Catalysed by 3-oxoacyl-[acyl-carrier-protein] synthase II: AOB58_1009.
(26) 3-Oxohexadecanoyl-[acp] <=> (3R)-3-Hydroxypalmitoyl-[acyl-carrier protein]. Reaction R04543.
(27) (3R)-3-Hydroxypalmitoyl-[acyl-carrier protein] <=> trans-Hexadec-2-enoyl-[acp]. (3R)-3-Hydroxypalmitoyl-[acyl-carrier protein] <=> trans-Hexadec-2-enoyl-[acp] + H2O (R04544, EC 4.2.1.59). Catalysed by 3-hydroxyacyl-[acyl-carrier-protein] dehydratase: AOB58_2648.
(28) trans-Hexadec-2-enoyl-[acp] <=> Hexadecanoyl-[acp]. Hexadecanoyl-[acp] + NAD+ <=> trans-Hexadec-2-enoyl-[acp] + NADH + H+ (R04969, EC 1.3.1.9). Catalysed by enoyl-[acyl-carrier protein] reductase I: AOB58_986. Alternatively: Hexadecanoyl-[acp] + NADP+ <=> trans-Hexadec-2-enoyl-[acp] + NADPH + H+ (R04970, EC 1.3.1.10). Catalysed by enoyl-[acyl-carrier protein] reductase I: AOB58_986.

[Citrate cycle (TCA cycle, Krebs cycle) (module M00009, complete in this genome)]
(1) Acetyl-CoA + Oxaloacetate <=> Citrate. Citrate + CoA <=> Acetyl-CoA + H2O + Oxaloacetate (R00351, EC 2.3.3.1, 2.3.3.5). Catalysed by citrate synthase: AOB58_253.
(2) Citrate <=> Isocitrate. Citrate <=> cis-Aconitate + H2O (R01325, EC 4.2.1.3). Catalysed by aconitate hydratase: AOB58_589. Then: Isocitrate <=> cis-Aconitate + H2O (R01900, EC 4.2.1.3). Catalysed by aconitate hydratase: AOB58_589. Alternatively: Citrate <=> Isocitrate (R01324, EC 4.2.1.3). Catalysed by aconitate hydratase: AOB58_589.
(3) Isocitrate <=> 2-Oxoglutarate. Isocitrate + NADP+ <=> Oxalosuccinate + NADPH + H+ (R01899, EC 1.1.1.42). Catalysed by isocitrate dehydrogenase: AOB58_254. Then: Oxalosuccinate <=> 2-Oxoglutarate + CO2 (R00268, EC 1.1.1.42). Catalysed by isocitrate dehydrogenase: AOB58_254. Alternatively: Isocitrate + NADP+ <=> 2-Oxoglutarate + CO2 + NADPH + H+ (R00267, EC 1.1.1.42). Catalysed by isocitrate dehydrogenase: AOB58_254.
(4) 2-Oxoglutarate + Enzyme N6-(lipoyl)lysine => [Dihydrolipoyllysine-residue succinyltransferase] S-succinyldihydrolipoyllysine. 2-Oxoglutarate + Thiamin diphosphate <=> 3-Carboxy-1-hydroxypropyl-ThPP + CO2 (R00621, EC 1.2.4.2). Catalysed by 2-oxoglutarate dehydrogenase E1 component: AOB58_510. Then: 3-Carboxy-1-hydroxypropyl-ThPP + Enzyme N6-(lipoyl)lysine <=> [Dihydrolipoyllysine-residue succinyltransferase] S-succinyldihydrolipoyllysine + Thiamin diphosphate (R03316, EC 1.2.4.2). Catalysed by 2-oxoglutarate dehydrogenase E1 component: AOB58_510. Alternatively: 2-Oxoglutarate + Enzyme N6-(lipoyl)lysine <=> [Dihydrolipoyllysine-residue succinyltransferase] S-succinyldihydrolipoyllysine + CO2 (R01700, EC 1.2.4.2). Catalysed by 2-oxoglutarate dehydrogenase E1 component: AOB58_510.
(5) [Dihydrolipoyllysine-residue succinyltransferase] S-succinyldihydrolipoyllysine => Succinyl-CoA + Enzyme N6-(dihydrolipoyl)lysine. Succinyl-CoA + Enzyme N6-(dihydrolipoyl)lysine <=> CoA + [Dihydrolipoyllysine-residue succinyltransferase] S-succinyldihydrolipoyllysine (R02570, EC 2.3.1.61). Catalysed by 2-oxoglutarate dehydrogenase E2 component (dihydrolipoamide succinyltransferase): AOB58_511.
(6) Enzyme N6-(dihydrolipoyl)lysine <=> Enzyme N6-(lipoyl)lysine. Enzyme N6-(dihydrolipoyl)lysine + NAD+ <=> Enzyme N6-(lipoyl)lysine + NADH + H+ (R07618, EC 1.8.1.4). Catalysed by dihydrolipoyl dehydrogenase: AOB58_424, AOB58_903.
* Alternative to steps 4-5: 2-Oxoglutarate <=> Succinyl-CoA. 2 Reduced ferredoxin + Succinyl-CoA + CO2 + 2 H+ <=> 2 Oxidized ferredoxin + 2-Oxoglutarate + CoA (R01197, EC 1.2.7.11, 1.2.7.3). Catalysed by 2-oxoglutarate/2-oxoacid ferredoxin oxidoreductase subunit alpha: AOB58_652; 2-oxoglutarate/2-oxoacid ferredoxin oxidoreductase subunit beta: AOB58_651.
(7) Succinyl-CoA <=> Succinate. ATP + Succinate + CoA <=> ADP + Orthophosphate + Succinyl-CoA (R00405, EC 6.2.1.5). Catalysed by succinyl-CoA synthetase alpha subunit: AOB58_698; succinyl-CoA synthetase beta subunit: AOB58_699.
(8) Succinate <=> Fumarate. Quinone + Succinate <=> Hydroquinone + Fumarate (R02164, EC 1.3.5.1). Catalysed by succinate dehydrogenase flavoprotein subunit: AOB58_859; succinate dehydrogenase iron-sulfur subunit: AOB58_858; succinate dehydrogenase cytochrome b subunit: AOB58_860.
(9) Fumarate <=> (S)-Malate. (S)-Malate <=> Fumarate + H2O (R01082, EC 4.2.1.2). Catalysed by fumarate hydratase, class II: AOB58_125.
(10) (S)-Malate <=> Oxaloacetate. (S)-Malate + NAD+ <=> Oxaloacetate + NADH + H+ (R00342, EC 1.1.1.37). Catalysed by malate dehydrogenase: AOB58_1236. Alternatively: (S)-Malate + Quinone <=> Oxaloacetate + Hydroquinone (R00361, EC 1.1.5.4). Catalysed by malate dehydrogenase (quinone): AOB58_1982, AOB58_2382.

[Tetrahydrofolate biosynthesis, GTP => THF (module M00126, complete in this genome)]
(1) GTP <=> Formamidopyrimidine nucleoside triphosphate. GTP + H2O <=> Formamidopyrimidine nucleoside triphosphate (R00428, EC 3.5.4.16). Catalysed by GTP cyclohydrolase IB: AOB58_1364.
(2) Formamidopyrimidine nucleoside triphosphate <=> 2,5-Diaminopyrimidine nucleoside triphosphate. Formamidopyrimidine nucleoside triphosphate + H2O <=> 2,5-Diaminopyrimidine nucleoside triphosphate + Formate (R05046, EC 3.5.4.16). Catalysed by GTP cyclohydrolase IB: AOB58_1364.
(3) 2,5-Diaminopyrimidine nucleoside triphosphate <=> 2,5-Diamino-6-(5'-triphosphoryl-3',4'-trihydroxy-2'-oxopentyl)-amino-4-oxopyrimidine (R05048, EC 3.5.4.16). Catalysed by GTP cyclohydrolase IB: AOB58_1364.
(4) 2,5-Diamino-6-(5'-triphosphoryl-3',4'-trihydroxy-2'-oxopentyl)-amino-4-oxopyrimidine <=> 7,8-Dihydroneopterin 3'-triphosphate. 7,8-Dihydroneopterin 3'-triphosphate + H2O <=> 2,5-Diamino-6-(5'-triphosphoryl-3',4'-trihydroxy-2'-oxopentyl)-amino-4-oxopyrimidine (R04639, EC 3.5.4.16). Catalysed by GTP cyclohydrolase IB: AOB58_1364.
(5) 7,8-Dihydroneopterin 3'-triphosphate <=> Dihydroneopterin phosphate. Reaction R04638.
(6) Dihydroneopterin phosphate <=> 7,8-Dihydroneopterin. Reaction R04621.
* Alternative to steps 5-6: 7,8-Dihydroneopterin 3'-triphosphate <=> 7,8-Dihydroneopterin. 7,8-Dihydroneopterin 3'-triphosphate + 3 H2O <=> 7,8-Dihydroneopterin + 3 Orthophosphate (R04620, EC 3.1.3.1). Catalysed by alkaline phosphatase: AOB58_2433.
(7) 7,8-Dihydroneopterin <=> 6-(Hydroxymethyl)-7,8-dihydropterin. 7,8-Dihydroneopterin <=> Glycolaldehyde + 6-(Hydroxymethyl)-7,8-dihydropterin (R03504, EC 4.1.2.25). Catalysed by 7,8-dihydroneopterin aldolase/epimerase/oxygenase: AOB58_1523.
(8) 6-(Hydroxymethyl)-7,8-dihydropterin <=> 6-Hydroxymethyl-7,8-dihydropterin diphosphate. ATP + 6-(Hydroxymethyl)-7,8-dihydropterin <=> AMP + 6-Hydroxymethyl-7,8-dihydropterin diphosphate (R03503, EC 2.7.6.3). Catalysed by 2-amino-4-hydroxy-6-hydroxymethyldihydropteridine diphosphokinase: AOB58_1522.
(9) From the product of step 7: 6-(Hydroxymethyl)-7,8-dihydropterin <=> Dihydropteroate. 6-(Hydroxymethyl)-7,8-dihydropterin + 4-Aminobenzoate <=> Dihydropteroate + H2O (R03066, EC 2.5.1.15). Catalysed by dihydropteroate synthase: AOB58_1524.
(10) From the product of step 8: 6-Hydroxymethyl-7,8-dihydropterin diphosphate <=> Dihydropteroate. 6-Hydroxymethyl-7,8-dihydropterin diphosphate + 4-Aminobenzoate <=> Diphosphate + Dihydropteroate (R03067, EC 2.5.1.15). Catalysed by dihydropteroate synthase: AOB58_1524.
(11) Dihydropteroate <=> Dihydrofolate. ATP + Dihydropteroate + L-Glutamate <=> ADP + Orthophosphate + Dihydrofolate (R02237, EC 6.3.2.12, 6.3.2.17). Catalysed by dihydrofolate synthase / folylpolyglutamate synthase: AOB58_284.
(12) Dihydrofolate <=> Tetrahydrofolate. Tetrahydrofolate + NAD+ <=> Dihydrofolate + NADH + H+ (R00936, EC 1.5.1.3). Catalysed by dihydrofolate reductase: AOB58_499. Alternatively: Tetrahydrofolate + NADP+ <=> Dihydrofolate + NADPH + H+ (R00939, EC 1.5.1.3). Catalysed by dihydrofolate reductase: AOB58_499.

[Pentose phosphate pathway (Pentose phosphate cycle) (module M00004, complete in this genome)]
(1) beta-D-Glucose 6-phosphate <=> D-Glucono-1,5-lactone 6-phosphate. beta-D-Glucose 6-phosphate + NADP+ <=> D-Glucono-1,5-lactone 6-phosphate + NADPH + H+ (R02736, EC 1.1.1.363, 1.1.1.49). Catalysed by glucose-6-phosphate 1-dehydrogenase: AOB58_435. Alternatively: beta-D-Glucose 6-phosphate + NAD+ <=> D-Glucono-1,5-lactone 6-phosphate + NADH + H+ (R10907, EC 1.1.1.363). Catalysed by glucose-6-phosphate 1-dehydrogenase: AOB58_435.
(2) D-Glucono-1,5-lactone 6-phosphate <=> 6-Phospho-D-gluconate. D-Glucono-1,5-lactone 6-phosphate + H2O <=> 6-Phospho-D-gluconate (R02035, EC 3.1.1.31). Catalysed by 6-phosphogluconolactonase: AOB58_58.
(3) 6-Phospho-D-gluconate <=> D-Ribulose 5-phosphate. 6-Phospho-D-gluconate + NADP+ <=> D-Ribulose 5-phosphate + CO2 + NADPH + H+ (R01528, EC 1.1.1.44). Catalysed by 6-phosphogluconate dehydrogenase: AOB58_431. Alternatively: 6-Phospho-D-gluconate + NAD+ <=> D-Ribulose 5-phosphate + CO2 + NADH + H+ (R10221, EC 1.1.1.343). Catalysed by 6-phosphogluconate dehydrogenase: AOB58_431.
(4) D-Ribulose 5-phosphate <=> D-Xylulose 5-phosphate (R01529, EC 5.1.3.1). Catalysed by ribulose-phosphate 3-epimerase: AOB58_728.
(5) From the product of step 3: D-Ribulose 5-phosphate <=> D-Ribose 5-phosphate. D-Ribose 5-phosphate <=> D-Ribulose 5-phosphate (R01056, EC 5.3.1.6). Catalysed by ribose 5-phosphate isomerase A: AOB58_2408; ribose 5-phosphate isomerase B: AOB58_2369.
(6) D-Ribose 5-phosphate + D-Xylulose 5-phosphate <=> Sedoheptulose 7-phosphate + D-Glyceraldehyde 3-phosphate. Sedoheptulose 7-phosphate + D-Glyceraldehyde 3-phosphate <=> D-Ribose 5-phosphate + D-Xylulose 5-phosphate (R01641, EC 2.2.1.1). Catalysed by transketolase: AOB58_597.
(7) Sedoheptulose 7-phosphate + D-Glyceraldehyde 3-phosphate <=> D-Erythrose 4-phosphate + D-Fructose 6-phosphate (R08575, EC 2.2.1.2). Catalysed by transaldolase: AOB58_168.
(8) D-Erythrose 4-phosphate + D-Xylulose 5-phosphate <=> D-Fructose 6-phosphate + D-Glyceraldehyde 3-phosphate. D-Fructose 6-phosphate + D-Glyceraldehyde 3-phosphate <=> D-Erythrose 4-phosphate + D-Xylulose 5-phosphate (R01067, EC 2.2.1.1). Catalysed by transketolase: AOB58_597.
(9) D-Fructose 6-phosphate <=> alpha-D-Glucose 6-phosphate. alpha-D-Glucose 6-phosphate <=> D-Fructose 6-phosphate (R13199, EC 5.3.1.9). Catalysed by glucose-6-phosphate isomerase: AOB58_1026.
(10) alpha-D-Glucose 6-phosphate <=> beta-D-Glucose 6-phosphate (R02739, EC 5.3.1.9). Catalysed by glucose-6-phosphate isomerase: AOB58_1026.

[De novo purine biosynthesis, PRPP + glutamine => IMP (module M00048, complete in this genome)]
(1) 5-Phospho-alpha-D-ribose 1-diphosphate + L-Glutamine <=> 5-Phosphoribosylamine. 5-Phosphoribosylamine + Diphosphate + L-Glutamate <=> L-Glutamine + 5-Phospho-alpha-D-ribose 1-diphosphate + H2O (R01072, EC 2.4.2.14). Catalysed by amidophosphoribosyltransferase: AOB58_930.
(2) 5-Phosphoribosylamine <=> 5'-Phosphoribosylglycinamide. ATP + 5-Phosphoribosylamine + Glycine <=> ADP + Orthophosphate + 5'-Phosphoribosylglycinamide (R04144, EC 6.3.4.13). Catalysed by phosphoribosylamine---glycine ligase: AOB58_926.
(3) 5'-Phosphoribosylglycinamide <=> 5'-Phosphoribosyl-N-formylglycinamide. 10-Formyltetrahydrofolate + 5'-Phosphoribosylglycinamide <=> Tetrahydrofolate + 5'-Phosphoribosyl-N-formylglycinamide (R04325, EC 2.1.2.2). Catalysed by phosphoribosylglycinamide formyltransferase 1: AOB58_928.
(4) 5'-Phosphoribosyl-N-formylglycinamide <=> 2-(Formamido)-N1-(5'-phosphoribosyl)acetamidine. ATP + 5'-Phosphoribosyl-N-formylglycinamide + L-Glutamine + H2O <=> ADP + Orthophosphate + 2-(Formamido)-N1-(5'-phosphoribosyl)acetamidine + L-Glutamate (R04463, EC 6.3.5.3). Catalysed by phosphoribosylformylglycinamidine synthase subunit PurS: AOB58_933; phosphoribosylformylglycinamidine synthase subunit PurQ / glutaminase: AOB58_932; phosphoribosylformylglycinamidine synthase subunit PurL: AOB58_931.
(5) 2-(Formamido)-N1-(5'-phosphoribosyl)acetamidine <=> Aminoimidazole ribotide. ATP + 2-(Formamido)-N1-(5'-phosphoribosyl)acetamidine <=> ADP + Orthophosphate + Aminoimidazole ribotide (R04208, EC 6.3.3.1). Catalysed by phosphoribosylformylglycinamidine cyclo-ligase: AOB58_929.
(6) Aminoimidazole ribotide <=> 5-Carboxyamino-1-(5-phospho-D-ribosyl)imidazole. ATP + Aminoimidazole ribotide + HCO3- <=> ADP + Orthophosphate + 5-Carboxyamino-1-(5-phospho-D-ribosyl)imidazole (R07404, EC 6.3.4.18). Catalysed by 5-(carboxyamino)imidazole ribonucleotide synthase: AOB58_935.
(7) 5-Carboxyamino-1-(5-phospho-D-ribosyl)imidazole <=> 1-(5-Phospho-D-ribosyl)-5-amino-4-imidazolecarboxylate (R07405, EC 5.4.99.18). Catalysed by 5-(carboxyamino)imidazole ribonucleotide mutase: AOB58_936.
(8) 1-(5-Phospho-D-ribosyl)-5-amino-4-imidazolecarboxylate <=> 1-(5'-Phosphoribosyl)-5-amino-4-(N-succinocarboxamide)-imidazole. ATP + 1-(5-Phospho-D-ribosyl)-5-amino-4-imidazolecarboxylate + L-Aspartate <=> ADP + Orthophosphate + 1-(5'-Phosphoribosyl)-5-amino-4-(N-succinocarboxamide)-imidazole (R04591, EC 6.3.2.6). Catalysed by phosphoribosylaminoimidazole-succinocarboxamide synthase: AOB58_934.
(9) 1-(5'-Phosphoribosyl)-5-amino-4-(N-succinocarboxamide)-imidazole <=> 1-(5'-Phosphoribosyl)-5-amino-4-imidazolecarboxamide. 1-(5'-Phosphoribosyl)-5-amino-4-(N-succinocarboxamide)-imidazole <=> Fumarate + 1-(5'-Phosphoribosyl)-5-amino-4-imidazolecarboxamide (R04559, EC 4.3.2.2). Catalysed by adenylosuccinate lyase: AOB58_70.
(10) 1-(5'-Phosphoribosyl)-5-amino-4-imidazolecarboxamide <=> 1-(5'-Phosphoribosyl)-5-formamido-4-imidazolecarboxamide. 10-Formyltetrahydrofolate + 1-(5'-Phosphoribosyl)-5-amino-4-imidazolecarboxamide <=> Tetrahydrofolate + 1-(5'-Phosphoribosyl)-5-formamido-4-imidazolecarboxamide (R04560, EC 2.1.2.3). Catalysed by phosphoribosylaminoimidazolecarboxamide formyltransferase / IMP cyclohydrolase: AOB58_927.
(11) 1-(5'-Phosphoribosyl)-5-formamido-4-imidazolecarboxamide <=> IMP. IMP + H2O <=> 1-(5'-Phosphoribosyl)-5-formamido-4-imidazolecarboxamide (R01127, EC 3.5.4.10). Catalysed by phosphoribosylaminoimidazolecarboxamide formyltransferase / IMP cyclohydrolase: AOB58_927.

[Glycolysis (Embden-Meyerhof pathway), glucose => pyruvate (module M00001, complete in this genome)]
(1) alpha-D-Glucose <=> alpha-D-Glucose 6-phosphate. ATP + alpha-D-Glucose <=> ADP + alpha-D-Glucose 6-phosphate (R01786, EC 2.7.1.2). Catalysed by glucokinase: AOB58_393.
(2) alpha-D-Glucose 6-phosphate <=> D-Fructose 6-phosphate. Reaction R13199 (AOB58_1026), as in step 9 of module M00004.
(3) D-Fructose 6-phosphate <=> D-Fructose 1,6-bisphosphate. ATP + D-Fructose 6-phosphate <=> ADP + D-Fructose 1,6-bisphosphate (R00756, EC 2.7.1.11). Catalysed by 6-phosphofructokinase 1: AOB58_250.
(4) D-Fructose 1,6-bisphosphate <=> Glycerone phosphate + D-Glyceraldehyde 3-phosphate (R01068, EC 4.1.2.13). Catalysed by fructose-bisphosphate aldolase, class I: AOB58_2035; fructose-bisphosphate aldolase, class II: AOB58_2622.
(5) Glycerone phosphate <=> D-Glyceraldehyde 3-phosphate. D-Glyceraldehyde 3-phosphate <=> Glycerone phosphate (R01015, EC 5.3.1.1). Catalysed by triosephosphate isomerase (TIM): AOB58_1150.
(6) D-Glyceraldehyde 3-phosphate <=> 3-Phospho-D-glyceroyl phosphate. D-Glyceraldehyde 3-phosphate + Orthophosphate + NAD+ <=> 3-Phospho-D-glyceroyl phosphate + NADH + H+ (R01061, EC 1.2.1.12, 1.2.1.59). Catalysed by glyceraldehyde 3-phosphate dehydrogenase (phosphorylating): AOB58_1152; glyceraldehyde-3-phosphate dehydrogenase (NAD(P)+) (phosphorylating): AOB58_260. Alternatively: D-Glyceraldehyde 3-phosphate + Orthophosphate + NADP+ <=> 3-Phospho-D-glyceroyl phosphate + NADPH + H+ (R01063, EC 1.2.1.59). Catalysed by glyceraldehyde-3-phosphate dehydrogenase (NAD(P)+) (phosphorylating): AOB58_260.
(7) 3-Phospho-D-glyceroyl phosphate <=> 3-Phospho-D-glycerate. ATP + 3-Phospho-D-glycerate <=> ADP + 3-Phospho-D-glyceroyl phosphate (R01512, EC 2.7.2.3). Catalysed by phosphoglycerate kinase: AOB58_1151.
(8) 3-Phospho-D-glycerate <=> 2-Phospho-D-glycerate. 2-Phospho-D-glycerate <=> 3-Phospho-D-glycerate (R01518, EC 5.4.2.11, 5.4.2.12). Catalysed by 2,3-bisphosphoglycerate-dependent phosphoglycerate mutase: AOB58_1652, AOB58_2318; 2,3-bisphosphoglycerate-independent phosphoglycerate mutase: AOB58_1149.
(9) 2-Phospho-D-glycerate <=> Phosphoenolpyruvate. 2-Phospho-D-glycerate <=> Phosphoenolpyruvate + H2O (R00658, EC 4.2.1.11). Catalysed by enolase 1/2/3: AOB58_1148.
(10) Phosphoenolpyruvate <=> Pyruvate. ATP + Pyruvate <=> ADP + Phosphoenolpyruvate (R00200, EC 2.7.1.40). Catalysed by pyruvate kinase: AOB58_251.

[Methionine biosynthesis, aspartate => homoserine => methionine (module M00017, complete in this genome)]
(1) L-Aspartate <=> 4-Phospho-L-aspartate. ATP + L-Aspartate <=> ADP + 4-Phospho-L-aspartate (R00480, EC 2.7.2.4). Catalysed by aspartate kinase: AOB58_541, AOB58_613.
(2) 4-Phospho-L-aspartate <=> L-Aspartate 4-semialdehyde. L-Aspartate 4-semialdehyde + Orthophosphate + NADP+ <=> 4-Phospho-L-aspartate + NADPH + H+ (R02291, EC 1.2.1.11). Catalysed by aspartate-semialdehyde dehydrogenase: AOB58_540.
(3) L-Aspartate 4-semialdehyde <=> L-Homoserine. L-Homoserine + NAD+ <=> L-Aspartate 4-semialdehyde + NADH + H+ (R01773, EC 1.1.1.3). Catalysed by homoserine dehydrogenase: AOB58_612. Alternatively: L-Homoserine + NADP+ <=> L-Aspartate 4-semialdehyde + NADPH + H+ (R01775, EC 1.1.1.3). Catalysed by homoserine dehydrogenase: AOB58_612.
(4) L-Homoserine <=> O-Succinyl-L-homoserine. Succinyl-CoA + L-Homoserine <=> CoA + O-Succinyl-L-homoserine (R01777, EC 2.3.1.46). Catalysed by homoserine O-acetyltransferase/O-succinyltransferase: AOB58_1809.
(5) O-Succinyl-L-homoserine <=> L-Cystathionine. O-Succinyl-L-homoserine + L-Cysteine <=> L-Cystathionine + Succinate (R03260, EC 2.5.1.48). Catalysed by cystathionine gamma-synthase: AOB58_1730.
(6) From the product of step 3: L-Homoserine <=> O-Phospho-L-homoserine. ATP + L-Homoserine <=> ADP + O-Phospho-L-homoserine (R01771, EC 2.7.1.39). Catalysed by homoserine kinase: AOB58_610.
(7) O-Phospho-L-homoserine <=> L-Cystathionine. Reaction R13363.
(8) L-Cystathionine <=> L-Homocysteine. L-Cystathionine + H2O <=> L-Homocysteine + Ammonia + Pyruvate (R01286, EC 4.4.1.13). Catalysed by cysteine-S-conjugate beta-lyase: AOB58_1731.
(9) L-Homocysteine <=> L-Methionine. 5-Methyltetrahydrofolate + L-Homocysteine <=> Tetrahydrofolate + L-Methionine (R00946, EC 2.1.1.13). Catalysed by methionine synthase / methylenetetrahydrofolate reductase (NADH): AOB58_1732. Alternatively: 5-Methyltetrahydropteroyltri-L-glutamate + L-Homocysteine <=> Tetrahydropteroyltri-L-glutamate + L-Methionine (R04405, EC 2.1.1.14). Catalysed by 5-methyltetrahydropteroyltriglutamate--homocysteine methyltransferase: AOB58_1733.

[Valine/isoleucine biosynthesis, pyruvate => valine / 2-oxobutanoate => isoleucine (module M00019, complete in this genome)]
(1) Pyruvate <=> (S)-2-Acetolactate. (S)-2-Acetolactate + CO2 <=> 2 Pyruvate (R00226, EC 2.2.1.6). Catalysed by acetolactate synthase I/II/III large subunit: AOB58_16; acetolactate synthase I/III small subunit: AOB58_15.
(2) (S)-2-Acetolactate <=> 3-Hydroxy-3-methyl-2-oxobutanoic acid (R05071, EC 1.1.1.86). Catalysed by ketol-acid reductoisomerase: AOB58_14.
(3) 3-Hydroxy-3-methyl-2-oxobutanoic acid => (R)-2,3-Dihydroxy-3-methylbutanoate. (R)-2,3-Dihydroxy-3-methylbutanoate + NADP+ <=> 3-Hydroxy-3-methyl-2-oxobutanoic acid + NADPH + H+ (R04440, EC 1.1.1.86). Catalysed by ketol-acid reductoisomerase: AOB58_14.
* Alternative to steps 2-3: (S)-2-Acetolactate => (R)-2,3-Dihydroxy-3-methylbutanoate. (R)-2,3-Dihydroxy-3-methylbutanoate + NADP+ <=> (S)-2-Acetolactate + NADPH + H+ (R04439, EC 1.1.1.86). Catalysed by ketol-acid reductoisomerase: AOB58_14.
(4) (R)-2,3-Dihydroxy-3-methylbutanoate <=> 3-Methyl-2-oxobutanoic acid. Reaction R04441.
(5) 3-Methyl-2-oxobutanoic acid <=> L-Valine. L-Valine + 2-Oxoglutarate <=> 3-Methyl-2-oxobutanoic acid + L-Glutamate (R01214, EC 2.6.1.42). Catalysed by branched-chain amino acid aminotransferase: AOB58_1427.
(6) New starting compound: 2-Oxobutanoate <=> (S)-2-Aceto-2-hydroxybutanoate. Pyruvate + 2-Oxobutanoate <=> (S)-2-Aceto-2-hydroxybutanoate + CO2 (R08648, EC 2.2.1.6). Catalysed by acetolactate synthase I/II/III large subunit: AOB58_16; acetolactate synthase I/III small subunit: AOB58_15.
(7) (S)-2-Aceto-2-hydroxybutanoate <=> (R)-3-Hydroxy-3-methyl-2-oxopentanoate (R05069, EC 1.1.1.86). Catalysed by ketol-acid reductoisomerase: AOB58_14.
(8) (R)-3-Hydroxy-3-methyl-2-oxopentanoate => (R)-2,3-Dihydroxy-3-methylpentanoate. (R)-2,3-Dihydroxy-3-methylpentanoate + NADP+ <=> (R)-3-Hydroxy-3-methyl-2-oxopentanoate + NADPH + H+ (R05068, EC 1.1.1.86). Catalysed by ketol-acid reductoisomerase: AOB58_14.
(9) (R)-2,3-Dihydroxy-3-methylpentanoate <=> (S)-3-Methyl-2-oxopentanoic acid. Reaction R05070.
(10) (S)-3-Methyl-2-oxopentanoic acid <=> L-Isoleucine. L-Isoleucine + 2-Oxoglutarate <=> (S)-3-Methyl-2-oxopentanoic acid + L-Glutamate (R02199, EC 2.6.1.42). Catalysed by branched-chain amino acid aminotransferase: AOB58_1427.

[Riboflavin biosynthesis, plants and bacteria, GTP => riboflavin/FMN/FAD (module M00125, complete in this genome)]
(1) GTP <=> 2,5-Diamino-6-(5-phospho-D-ribosylamino)pyrimidin-4(3H)-one. GTP + 4 H2O <=> Formate + 2,5-Diamino-6-(5-phospho-D-ribosylamino)pyrimidin-4(3H)-one + 2 Orthophosphate (R00425, EC 3.5.4.25). Catalysed by 3,4-dihydroxy 2-butanone 4-phosphate synthase / GTP cyclohydrolase II: AOB58_179.
(2) 2,5-Diamino-6-(5-phospho-D-ribosylamino)pyrimidin-4(3H)-one <=> 5-Amino-6-(5'-phosphoribosylamino)uracil. 2,5-Diamino-6-(5-phospho-D-ribosylamino)pyrimidin-4(3H)-one + H2O <=> 5-Amino-6-(5'-phosphoribosylamino)uracil + Ammonia (R03459, EC 3.5.4.26). Catalysed by diaminohydroxyphosphoribosylaminopyrimidine deaminase / 5-amino-6-(5-phosphoribosylamino)uracil reductase: AOB58_177.
(3) 5-Amino-6-(5'-phosphoribosylamino)uracil <=> 5-Amino-6-(5'-phospho-D-ribitylamino)uracil. 5-Amino-6-(5'-phospho-D-ribitylamino)uracil + NADP+ <=> 5-Amino-6-(5'-phosphoribosylamino)uracil + NADPH + H+ (R03458, EC 1.1.1.193). Catalysed by diaminohydroxyphosphoribosylaminopyrimidine deaminase / 5-amino-6-(5-phosphoribosylamino)uracil reductase: AOB58_177.
(4) 5-Amino-6-(5'-phospho-D-ribitylamino)uracil <=> 5-Amino-6-(1-D-ribitylamino)uracil. 5-Amino-6-(5'-phospho-D-ribitylamino)uracil + H2O <=> 5-Amino-6-(1-D-ribitylamino)uracil + Orthophosphate (R07280, EC 3.1.3.104). Catalysed by 5-amino-6-(5-phospho-D-ribitylamino)uracil phosphatase: AOB58_1016.
(5) New starting compound: D-Ribulose 5-phosphate <=> L-3,4-Dihydroxybutan-2-one 4-phosphate. D-Ribulose 5-phosphate <=> L-3,4-Dihydroxybutan-2-one 4-phosphate + Formate (R07281, EC 4.1.99.12). Catalysed by 3,4-dihydroxy 2-butanone 4-phosphate synthase / GTP cyclohydrolase II: AOB58_179.
(6) 5-Amino-6-(1-D-ribitylamino)uracil + L-3,4-Dihydroxybutan-2-one 4-phosphate <=> 6,7-Dimethyl-8-(D-ribityl)lumazine. 5-Amino-6-(1-D-ribitylamino)uracil + L-3,4-Dihydroxybutan-2-one 4-phosphate <=> 6,7-Dimethyl-8-(D-ribityl)lumazine + 2 H2O + Orthophosphate (R04457, EC 2.5.1.78). Catalysed by 6,7-dimethyl-8-ribityllumazine synthase: AOB58_180.
(7) 6,7-Dimethyl-8-(D-ribityl)lumazine <=> Riboflavin. 2 6,7-Dimethyl-8-(D-ribityl)lumazine <=> Riboflavin + 5-Amino-6-(1-D-ribitylamino)uracil (R00066, EC 2.5.1.9). Catalysed by riboflavin synthase: AOB58_178.
(8) Riboflavin <=> FMN. ATP + Riboflavin <=> ADP + FMN (R00549, EC 2.7.1.26). Catalysed by riboflavin kinase / FMN adenylyltransferase: AOB58_671.
(9) FMN <=> FAD. ATP + FMN <=> Diphosphate + FAD (R00161, EC 2.7.7.2). Catalysed by riboflavin kinase / FMN adenylyltransferase: AOB58_671.

[Gluconeogenesis, oxaloacetate => fructose-6P (module M00003, complete in this genome)]
(1) Oxaloacetate <=> Phosphoenolpyruvate. ATP + Oxaloacetate <=> ADP + Phosphoenolpyruvate + CO2 (R00341, EC 4.1.1.49). Catalysed by phosphoenolpyruvate carboxykinase (ATP): AOB58_161.
(2) Phosphoenolpyruvate <=> 2-Phospho-D-glycerate. Reaction R00658 (AOB58_1148), as in step 9 of module M00001.
(3) 2-Phospho-D-glycerate <=> 3-Phospho-D-glycerate. Reaction R01518 (AOB58_1652, AOB58_2318, AOB58_1149), as in step 8 of module M00001.
(4) 3-Phospho-D-glycerate <=> 3-Phospho-D-glyceroyl phosphate. Reaction R01512 (AOB58_1151), as in step 7 of module M00001.
(5) 3-Phospho-D-glyceroyl phosphate <=> D-Glyceraldehyde 3-phosphate. Reaction R01061 (AOB58_1152, AOB58_260), as in step 6 of module M00001. Alternatively: Reaction R01063 (AOB58_260), as in step 6 of module M00001.
(6) D-Glyceraldehyde 3-phosphate <=> Glycerone phosphate. Reaction R01015 (AOB58_1150), as in step 5 of module M00001.
(7) Glycerone phosphate + D-Glyceraldehyde 3-phosphate <=> D-Fructose 1,6-bisphosphate. Reaction R01068 (AOB58_2035, AOB58_2622), as in step 4 of module M00001.
(8) D-Fructose 1,6-bisphosphate <=> D-Fructose 6-phosphate. D-Fructose 1,6-bisphosphate + H2O <=> D-Fructose 6-phosphate + Orthophosphate (R00762, EC 3.1.3.11). Catalysed by fructose-1,6-bisphosphatase III: AOB58_2242.

[Menaquinone biosynthesis, chorismate (+ polyprenyl-PP) => menaquinol (module M00116, complete in this genome)]
(1) Chorismate <=> Isochorismate (R01717, EC 5.4.4.2). Catalysed by menaquinone-specific isochorismate synthase: AOB58_960.
